Metabolic pathways - Aquihabitans sp. G128 (part 5 of 7)
KEGG pathway aqz01100
Organism: Aquihabitans sp. G128 (Prokaryotes > Bacteria > Actinomycetota > Aquihabitans)
The steps and any description are KEGG's general ones. This genome's genes are matched to them by orthology.

## Further reactions
  5,10-Methylenetetrahydrofolate <=> 5-Methyltetrahydrofolate. 5-Methyltetrahydrofolate + NAD+ <=> 5,10-Methylenetetrahydrofolate + NADH + H+ (R07168, EC 1.5.1.54). Catalysed by methylenetetrahydrofolate reductase (NADH): KSP35_18935.
  2-Oxo-3-hydroxy-4-phosphobutanoate <=> O-Phospho-4-hydroxy-L-threonine. O-Phospho-4-hydroxy-L-threonine + 2-Oxoglutarate <=> 2-Oxo-3-hydroxy-4-phosphobutanoate + L-Glutamate (R05085, EC 2.6.1.52). Catalysed by phosphoserine aminotransferase: serC.
  Pyridoxine phosphate <=> Pyridoxal phosphate. Pyridoxine phosphate + Oxygen <=> Hydrogen peroxide + Pyridoxal phosphate (R00278, EC 1.4.3.5). Catalysed by pyridoxamine 5'-phosphate oxidase: pdxH (KSP35_13820).
  5-Aminopentanal <=> 5-Aminopentanoate. 5-Aminopentanal + NAD+ + H2O <=> 5-Aminopentanoate + NADH + H+ (R12215, EC 1.2.1.19). Catalysed by aminobutyraldehyde dehydrogenase: KSP35_02935.
  Thiamin monophosphate <=> Thiamine. Thiamin monophosphate + H2O <=> Thiamine + Orthophosphate (R02135, EC 3.1.3.100). Catalysed by ribosome biogenesis GTPase / thiamine phosphate phosphatase: rsgA (KSP35_06495).
  Thiamine <=> Thiamin diphosphate. ATP + Thiamine <=> AMP + Thiamin diphosphate (R00619, EC 2.7.6.2). Catalysed by thiamine pyrophosphokinase: KSP35_02965.
  2-trans,6-trans-Farnesal <=> Farnesoic acid. 2-trans,6-trans-Farnesal + NAD+ + H2O <=> Farnesoic acid + NADH + H+ (R08146, EC 1.2.1.3). Catalysed by aldehyde dehydrogenase (NAD+): KSP35_03555, KSP35_04395, KSP35_16605, KSP35_18955.
  N-Formimino-L-glutamate <=> L-Glutamate. 5-Formiminotetrahydrofolate + L-Glutamate <=> Tetrahydrofolate + N-Formimino-L-glutamate (R02287, EC 2.1.2.5). Catalysed by glutamate formiminotransferase / 5-formyltetrahydrofolate cyclo-ligase: KSP35_19245.
  Urate <=> 5-Hydroxyisourate. Urate + NADH + H+ + Oxygen <=> 5-Hydroxyisourate + NAD+ + H2O (R09514, EC 1.14.13.113). Catalysed by FAD-dependent urate hydroxylase: KSP35_22580.
  5-Hydroxyisourate <=> 5-Hydroxy-2-oxo-4-ureido-2,5-dihydro-1H-imidazole-5-carboxylate. 5-Hydroxyisourate + H2O <=> 5-Hydroxy-2-oxo-4-ureido-2,5-dihydro-1H-imidazole-5-carboxylate (R06601, EC 3.5.2.17). Catalysed by 5-hydroxyisourate hydrolase: uraH (KSP35_22575).
  5-Hydroxy-2-oxo-4-ureido-2,5-dihydro-1H-imidazole-5-carboxylate <=> (S)-Allantoin. 5-Hydroxy-2-oxo-4-ureido-2,5-dihydro-1H-imidazole-5-carboxylate <=> (S)-Allantoin + CO2 (R06604, EC 4.1.1.97). Catalysed by 2-oxo-4-hydroxy-4-carboxy-5-ureidoimidazoline decarboxylase: uraD (KSP35_22570).
  L-Threonine <=> 2-Oxobutanoate. L-Threonine <=> 2-Oxobutanoate + Ammonia (R00996, EC 4.3.1.19). Catalysed by threonine dehydratase: ilvA (KSP35_12495), ilvA (KSP35_18705).
  (Gal)1 (GlcNAc)2 (S)1 <=> (Gal)1 (GlcNAc)1 (S)1. G13074 + H2O <=> G01391 + N-Acetyl-D-glucosamine (R07809, EC 3.2.1.52). Catalysed by hexosaminidase: KSP35_06805.
  (Gal)1 (GlcNAc)2 (S)2 <=> (Gal)1 (GlcNAc)1 (S)1. G13073 + H2O <=> G01391 + N-Acetyl-D-glucosamine 6-sulfate (R07810, EC 3.2.1.52). Catalysed by hexosaminidase: KSP35_06805.
  Very-long-chain acyl-CoA <=> Very-long-chain alpha-carboxyacyl-CoA. ATP + Very-long-chain acyl-CoA + HCO3- <=> ADP + Orthophosphate + Very-long-chain alpha-carboxyacyl-CoA (R13256, EC 6.4.1.-). Catalysed by acetyl-CoA/propionyl-CoA/long-chain acyl-CoA carboxylase, biotin carboxylase, biotin carboxyl carrier protein: KSP35_00780.
  (2R)-3-Sulfolactate <=> 3-Sulfopyruvate. (2R)-3-Sulfolactate + NAD+ <=> 3-Sulfopyruvate + NADH + H+ (R07136, EC 1.1.1.37). Catalysed by malate dehydrogenase: KSP35_18970.
  3-Oxopropanoate <=> Acetyl-CoA. 3-Oxopropanoate + CoA + NAD+ <=> Acetyl-CoA + CO2 + NADH + H+ (R00705, EC 1.2.1.18, 1.2.1.27). Catalysed by malonate-semialdehyde dehydrogenase (acetylating) / methylmalonate-semialdehyde dehydrogenase: KSP35_23355.
  3-Oxopropanoate <=> Acetyl-CoA. 3-Oxopropanoate + CoA + NADP+ <=> Acetyl-CoA + CO2 + NADPH + H+ (R00706, EC 1.2.1.18). Catalysed by malonate-semialdehyde dehydrogenase (acetylating) / methylmalonate-semialdehyde dehydrogenase: KSP35_23355.
  3-Dehydrosphinganine <=> Sphinganine. Sphinganine + NADP+ <=> 3-Dehydrosphinganine + NADPH + H+ (R02978, EC 1.1.1.102). Catalysed by 3-dehydrosphinganine reductase: KSP35_12885.
  L-Serine <=> Pyruvate. L-Serine <=> Pyruvate + Ammonia (R00220, EC 4.3.1.19). Catalysed by threonine dehydratase: ilvA.
  3-Aminopropanal <=> beta-Alanine. 3-Aminopropanal + NAD+ + H2O <=> beta-Alanine + NADH + H+ (R00904, EC 1.2.1.3). Catalysed by aldehyde dehydrogenase (NAD+): KSP35_03555, KSP35_04395, KSP35_16605, KSP35_18955.
  8-Amino-7-(carboxyamino)nonanoate <=> Dethiobiotin. 8-Amino-7-(carboxyamino)nonanoate + ATP <=> Dethiobiotin + ADP + Orthophosphate (R12934, EC 6.3.3.3). Catalysed by dethiobiotin synthetase: KSP35_19385.
  L-Glutamate + L-Cysteine <=> gamma-L-Glutamyl-L-cysteine. ATP + L-Glutamate + L-Cysteine <=> ADP + Orthophosphate + gamma-L-Glutamyl-L-cysteine (R00894, EC 6.3.2.2). Catalysed by glutamate---cysteine ligase / carboxylate-amine ligase: KSP35_03125, KSP35_21625.
  UDP-N-acetyl-alpha-D-glucosamine <=> UDP-N-acetyl-2-amino-2-deoxy-D-glucuronate. UDP-N-acetyl-alpha-D-glucosamine + 2 NAD+ + H2O <=> UDP-N-acetyl-2-amino-2-deoxy-D-glucuronate + 2 NADH + 2 H+ (R00421, EC 1.1.1.136). Catalysed by UDP-N-acetyl-D-glucosamine dehydrogenase: KSP35_00275.
  Decaprenol phosphate + UDP-N-acetyl-D-glucosamine <=> GlcNAc-pyrophosphoryldecaprenol. UDP-N-acetyl-D-glucosamine + Decaprenol phosphate <=> UMP + GlcNAc-pyrophosphoryldecaprenol (R12075, EC 2.7.8.35). Catalysed by UDP-GlcNAc:undecaprenyl-phosphate/decaprenyl-phosphate GlcNAc-1-phosphate transferase: KSP35_10500.
  1D-myo-Inositol 3-phosphate <=> myo-Inositol. 1D-myo-Inositol 3-phosphate + H2O <=> myo-Inositol + Orthophosphate (R01187, EC 3.1.3.25). Catalysed by myo-inositol-1(or 4)-monophosphatase: KSP35_05660, KSP35_06085.
  2-Oxo-2,3-dihydrofuran-5-acetate <=> 3-Oxoadipate. 2-Oxo-2,3-dihydrofuran-5-acetate + H2O <=> 3-Oxoadipate (R02991, EC 3.1.1.24). Catalysed by 3-oxoadipate enol-lactonase: KSP35_12660.
  1-Acyl-sn-glycerol 3-phosphate <=> Phosphatidate. Phosphatidate + CoA <=> 1-Acyl-sn-glycerol 3-phosphate + Acyl-CoA (R02241, EC 2.3.1.51). Catalysed by 1-acyl-sn-glycerol-3-phosphate acyltransferase: KSP35_02550, KSP35_03000, KSP35_04130.
  1,2-Diacyl-sn-glycerol <=> Triacylglycerol. Triacylglycerol + CoA <=> 1,2-Diacyl-sn-glycerol + Acyl-CoA (R02251, EC 2.3.1.20). Catalysed by wax synthase / diacylglycerol O-acyltransferase: KSP35_01095, KSP35_01240, KSP35_06575, KSP35_09105, KSP35_13585, KSP35_13590.
  2,5-Dioxopentanoate <=> 2-Oxoglutarate. 2,5-Dioxopentanoate + NADP+ + H2O <=> 2-Oxoglutarate + NADPH + H+ (R00264, EC 1.2.1.3). Catalysed by aldehyde dehydrogenase (NAD+): KSP35_03555, KSP35_04395, KSP35_16605, KSP35_18955.
  D-glycero-alpha-D-manno-Heptose 7-phosphate <=> D-glycero-alpha-D-manno-Heptose 1,7-bisphosphate. D-glycero-alpha-D-manno-Heptose 7-phosphate + ATP <=> D-glycero-alpha-D-manno-Heptose 1,7-bisphosphate + ADP (R09770, EC 2.7.1.168). Catalysed by D-glycero-alpha-D-manno-heptose-7-phosphate kinase: KSP35_05855.
  3-(Methylthio)propanoyl-CoA <=> 3-(Methylthio)acryloyl-CoA. 3-(Methylthio)propanoyl-CoA + Acceptor <=> 3-(Methylthio)acryloyl-CoA + Reduced acceptor (R11130, EC 1.3.99.41). Catalysed by 3-(methylsulfanyl)propanoyl-CoA dehydrogenase: KSP35_01635.
  N-Acetylmuramic acid alpha-1-phosphate <=> UDP-N-acetylmuramate. N-Acetylmuramic acid alpha-1-phosphate + UTP <=> UDP-N-acetylmuramate + Diphosphate (R11025, EC 2.7.7.99). Catalysed by N-acetyl-alpha-D-muramate 1-phosphate uridylyltransferase: KSP35_07175.
  L-Ornithine <=> D-Ornithine (R00672, EC 5.1.1.12). Catalysed by ornithine racemase: KSP35_05125.
  L-Arogenate <=> L-Phenylalanine. L-Arogenate <=> L-Phenylalanine + H2O + CO2 (R00691, EC 4.2.1.51). Catalysed by prephenate dehydratase: pheA.
  6-Dehydro-D-glucose <=> D-Glucose. D-Glucose + NADP+ <=> 6-Dehydro-D-glucose + NADPH + H+ (R12997, EC 1.1.1.432). Catalysed by 6-dehydroglucose reductase: KSP35_23395.
  Sphingosine 1-phosphate <=> Ethanolamine phosphate. Sphingosine 1-phosphate <=> Ethanolamine phosphate + Hexadecenal (R06516, EC 4.1.2.27). Catalysed by sphinganine-1-phosphate aldolase: KSP35_04460, KSP35_23235.
  GDP-4-dehydro-6-deoxy-D-mannose <=> GDP-L-fucose. GDP-L-fucose + NADP+ <=> GDP-4-dehydro-6-deoxy-D-mannose + NADPH + H+ (R05692, EC 1.1.1.271). Catalysed by GDP-L-fucose synthase: KSP35_00835.
  UDP-N-acetyl-alpha-D-glucosamine <=> UDP-N-acetyl-D-mannosamine (R00420, EC 5.1.3.14). Catalysed by UDP-N-acetylglucosamine 2-epimerase (non-hydrolysing): KSP35_16505.
  Hexadecanoic acid <=> Palmitoyl-CoA. ATP + Hexadecanoic acid + CoA <=> AMP + Palmitoyl-CoA + Diphosphate (R01280, EC 6.2.1.3). Catalysed by long-chain-fatty-acid---CoA ligase: KSP35_04780, KSP35_06590, KSP35_09085, KSP35_17515, KSP35_18880.
  Ubiquinone + NADH + H+ => Ubiquinol + NAD+. Ubiquinone + NADH + H+ + 4 H+ <=> Ubiquinol + NAD+ + 4 H+ (R11945, EC 7.1.1.2). Catalysed by NADH-quinone oxidoreductase subunit A: ndhC (KSP35_17675), ndhC (KSP35_17790); NADH-quinone oxidoreductase subunit B: KSP35_17680, KSP35_17795; NADH-quinone oxidoreductase subunit C: KSP35_17685, KSP35_17800; NADH-quinone oxidoreductase subunit D: KSP35_17690; NADH-quinone oxidoreductase subunit E: KSP35_17695; NADH-quinone oxidoreductase subunit F: KSP35_19755; NADH-quinone oxidoreductase subunit G: nuoG (KSP35_17705); NADH-quinone oxidoreductase subunit H: KSP35_17710, KSP35_17810; NADH-quinone oxidoreductase subunit I: KSP35_17715, KSP35_17815; NADH-quinone oxidoreductase subunit J: KSP35_17720, KSP35_17820; NADH-quinone oxidoreductase subunit K: nuoK (KSP35_17725); NADH-quinone oxidoreductase subunit L: nuoL (KSP35_17730), KSP35_17830; NADH-quinone oxidoreductase subunit M: KSP35_17735, KSP35_17835; NADH-quinone oxidoreductase subunit N: KSP35_17740, KSP35_17840; NAD(P)H-quinone oxidoreductase subunit 4L: nuoK (KSP35_17825).
  D-Ribose 5-phosphate <=> 5-Phospho-alpha-D-ribose 1-diphosphate. ATP + D-Ribose 5-phosphate <=> AMP + 5-Phospho-alpha-D-ribose 1-diphosphate (R01049, EC 2.7.6.1). Catalysed by ribose-phosphate pyrophosphokinase: KSP35_22260.
  Plastoquinol + Oxidized plastocyanin => Plastoquinone + Reduced plastocyanin. Plastoquinol + 2 Oxidized plastocyanin + 2 H+ <=> Plastoquinone + 2 Reduced plastocyanin + 4 H+ (R03817, EC 7.1.1.6). Catalysed by cytochrome b6-f complex iron-sulfur subunit: KSP35_11615, KSP35_17665.
  D-Ribose 5-phosphate + D-Glyceraldehyde 3-phosphate + L-Glutamine <=> Pyridoxal phosphate. D-Ribose 5-phosphate + D-Glyceraldehyde 3-phosphate + L-Glutamine <=> Pyridoxal phosphate + L-Glutamate + 3 H2O + Orthophosphate (R10089, EC 4.3.3.6). Catalysed by pyridoxal 5'-phosphate synthase pdxS subunit: pdxS (KSP35_03050); pyridoxal 5'-phosphate synthase pdxT subunit: pdxT (KSP35_03055).
  2-Oxoadipate <=> Glutaryl-CoA. 2-Oxoadipate + CoA + NAD+ <=> Glutaryl-CoA + CO2 + NADH + H+ (R01933, EC 1.2.1.-). Catalysed by dihydrolipoyl dehydrogenase: lpdA.
  Malonyl-[acyl-carrier protein] + Hexadecanoyl-[acp] <=> 3-Oxostearoyl-[acp]. Hexadecanoyl-[acp] + Malonyl-[acyl-carrier protein] <=> 3-Oxostearoyl-[acp] + Acyl-carrier protein + CO2 (R07762, EC 2.3.1.179). Catalysed by 3-oxoacyl-[acyl-carrier-protein] synthase II: fabF.
  3-Oxostearoyl-[acp] <=> (3R)-3-Hydroxyoctadecanoyl-[acyl-carrier protein]. 3-Oxostearoyl-[acp] + NADPH + H+ <=> (3R)-3-Hydroxyoctadecanoyl-[acyl-carrier protein] + NADP+ (R07763, EC 1.1.1.100). Catalysed by 3-oxoacyl-[acyl-carrier protein] reductase: KSP35_00980, fabG.
  (3R)-3-Hydroxyoctadecanoyl-[acyl-carrier protein] <=> (2E)-Octadecenoyl-[acp]. (3R)-3-Hydroxyoctadecanoyl-[acyl-carrier protein] <=> (2E)-Octadecenoyl-[acp] + H2O (R07764, EC 2.3.1.-, 4.2.1.-). Catalysed by 3-hydroxyacyl-[acyl-carrier-protein] dehydratase: fabZ.
  Octanoic acid <=> [Lipoyl-carrier protein E2]-N6-octanoyl-L-lysine. ATP + Octanoic acid + Lipoyl-carrier protein E2 <=> [Lipoyl-carrier protein E2]-N6-octanoyl-L-lysine + AMP + Diphosphate (R12429, EC 6.3.1.20). Catalysed by lipoate---protein ligase: KSP35_05595.
  Retinol <=> Retinal. Retinol + NAD+ <=> Retinal + NADH + H+ (R02124, EC 1.1.1.1). Catalysed by S-(hydroxymethyl)glutathione dehydrogenase / alcohol dehydrogenase: KSP35_21860; alcohol dehydrogenase, propanol-preferring: KSP35_08205.
  CoA <=> Acyl-carrier protein. CoA + Apo-[acyl-carrier protein] <=> Adenosine 3',5'-bisphosphate + Acyl-carrier protein (R01625, EC 2.7.8.7). Catalysed by holo-[acyl-carrier protein] synthase: KSP35_18735.
  Hexadecanoyl-[acp] <=> Hexadecenoyl-[acyl-carrier protein]. Hexadecanoyl-[acp] + 2 Reduced ferredoxin + Oxygen + 2 H+ <=> Hexadecenoyl-[acyl-carrier protein] + 2 Oxidized ferredoxin + 2 H2O (R08161, EC 1.14.19.2). Catalysed by acyl-[acyl-carrier protein] desaturase: KSP35_08660.
  Acetoacetyl-CoA <=> (S)-3-Hydroxybutanoyl-CoA. (S)-3-Hydroxybutanoyl-CoA + NADP+ <=> Acetoacetyl-CoA + NADPH + H+ (R01976, EC 1.1.1.157). Catalysed by 3-hydroxybutyryl-CoA dehydrogenase: KSP35_16940.
  Butanoyl-CoA <=> Crotonoyl-CoA. Butanoyl-CoA + NADP+ <=> Crotonoyl-CoA + NADPH + H+ (R09738, EC 1.3.1.86). Catalysed by crotonyl-CoA reductase: ccrA (KSP35_14110).
  3-Oxopropanoate <=> beta-Alanine. beta-Alanine + 2-Oxoglutarate <=> 3-Oxopropanoate + L-Glutamate (R00908, EC 2.6.1.19, 2.6.1.55). Catalysed by 4-aminobutyrate aminotransferase: KSP35_02960; 4-aminobutyrate aminotransferase / (S)-3-amino-2-methylpropionate transaminase / 5-aminovalerate transaminase: gabT; taurine---2-oxoglutarate transaminase: KSP35_23375.
  Propanoyl-CoA <=> 2-Methylacetoacetyl-CoA. Propanoyl-CoA + Acetyl-CoA <=> CoA + 2-Methylacetoacetyl-CoA (R00927, EC 2.3.1.16). Catalysed by acetyl-CoA acyltransferase: KSP35_00960, KSP35_09470, KSP35_13655, KSP35_22700.
  L-Glutamate <=> L-Glutamine. L-Glutamine + H2O <=> L-Glutamate + Ammonia (R00256, EC 3.5.1.2, 6.3.5.5). Catalysed by carbamoyl-phosphate synthase large subunit: carB; carbamoyl-phosphate synthase small subunit: carA; phosphoribosylformylglycinamidine synthase subunit PurQ / glutaminase: purQ.
  L-Glutamate <=> D-Glutamate (R00260, EC 5.1.1.3). Catalysed by glutamate racemase: KSP35_10225.
  2-Oxoglutarate <=> L-Glutamate. 2 L-Glutamate + NADP+ <=> L-Glutamine + 2-Oxoglutarate + NADPH + H+ (R00114, EC 1.4.1.13). Catalysed by glutamate synthase (NADPH) large chain: gltB; glutamate synthase (NADPH) small chain: KSP35_04745.
  L-Glutamate <=> (S)-1-Pyrroline-5-carboxylate. (S)-1-Pyrroline-5-carboxylate + NAD+ + 2 H2O <=> L-Glutamate + NADH + H+ (R00707, EC 1.2.1.88). Catalysed by RHH-type transcriptional regulator, proline utilization regulon repressor / proline dehydrogenase / delta 1-pyrroline-5-carboxylate dehydrogenase: KSP35_23110.
  2-Oxoglutarate <=> L-Glutamate. L-Glutamate + NAD+ + H2O <=> 2-Oxoglutarate + Ammonia + NADH + H+ (R00243, EC 1.4.1.3). Catalysed by glutamate dehydrogenase (NAD(P)+): KSP35_02800.
  (4R)-4-Hydroxy-2-oxoglutarate <=> L-erythro-4-Hydroxyglutamate. L-erythro-4-Hydroxyglutamate + 2-Oxoglutarate <=> (4R)-4-Hydroxy-2-oxoglutarate + L-Glutamate (R05052, EC 2.6.1.1). Catalysed by aspartate aminotransferase: KSP35_10050.
  L-erythro-4-Hydroxyglutamate <=> L-1-Pyrroline-3-hydroxy-5-carboxylate. L-1-Pyrroline-3-hydroxy-5-carboxylate + NAD+ + 2 H2O <=> L-erythro-4-Hydroxyglutamate + NADH + H+ (R04444, EC 1.2.1.88). Catalysed by RHH-type transcriptional regulator, proline utilization regulon repressor / proline dehydrogenase / delta 1-pyrroline-5-carboxylate dehydrogenase: KSP35_23110.
  L-erythro-4-Hydroxyglutamate <=> L-1-Pyrroline-3-hydroxy-5-carboxylate. L-1-Pyrroline-3-hydroxy-5-carboxylate + NADP+ + 2 H2O <=> L-erythro-4-Hydroxyglutamate + NADPH + H+ (R04445, EC 1.2.1.88). Catalysed by RHH-type transcriptional regulator, proline utilization regulon repressor / proline dehydrogenase / delta 1-pyrroline-5-carboxylate dehydrogenase: KSP35_23110.
  L-erythro-4-Hydroxyglutamate <=> L-4-Hydroxyglutamate semialdehyde. L-erythro-4-Hydroxyglutamate + NADH + H+ <=> L-4-Hydroxyglutamate semialdehyde + NAD+ + H2O (R05051, EC 1.2.1.88). Catalysed by RHH-type transcriptional regulator, proline utilization regulon repressor / proline dehydrogenase / delta 1-pyrroline-5-carboxylate dehydrogenase: KSP35_23110.
  Glyoxylate <=> Glycolate. Glycolate + Acceptor <=> Glyoxylate + Reduced acceptor (R00476, EC 1.1.99.14). Catalysed by glycolate dehydrogenase FAD-linked subunit: KSP35_14435.
  Glycine <=> L-Threonine. L-Threonine <=> Glycine + Acetaldehyde (R00751, EC 4.1.2.48). Catalysed by threonine aldolase: KSP35_02720.
  (S)-Lactate <=> Acetate. (S)-Lactate + Oxygen <=> Acetate + CO2 + H2O (R00319, EC 1.13.12.4). Catalysed by lactate 2-monooxygenase: KSP35_21630.
  Acetate <=> Acetyl adenylate. ATP + Acetate <=> Diphosphate + Acetyl adenylate (R00316, EC 6.2.1.1). Catalysed by acetyl-CoA synthetase: acs, KSP35_22370.
  Acetyl adenylate <=> Acetyl-CoA. Acetyl adenylate + CoA <=> AMP + Acetyl-CoA (R00236, EC 6.2.1.1). Catalysed by acetyl-CoA synthetase: acs, KSP35_22370.
  Acetaldehyde <=> Acetate. Acetaldehyde + NAD+ + H2O <=> Acetate + NADH + H+ (R00710, EC 1.2.1.3). Catalysed by aldehyde dehydrogenase (NAD+): KSP35_03555, KSP35_04395, KSP35_16605, KSP35_18955.
  Acetaldehyde <=> Acetate. Acetaldehyde + NADP+ + H2O <=> Acetate + NADPH + H+ (R00711, EC 1.2.1.-). Catalysed by aldehyde dehydrogenase: KSP35_00100, KSP35_23545.
  L-Cysteate <=> 3-Sulfopyruvate. L-Cysteate + 2-Oxoglutarate <=> 3-Sulfopyruvate + L-Glutamate (R02433, EC 2.6.1.1). Catalysed by aspartate aminotransferase: KSP35_10050.
  D-Alanine <=> D-Alanyl-D-alanine. ATP + 2 D-Alanine <=> ADP + Orthophosphate + D-Alanyl-D-alanine (R01150, EC 6.3.2.4). Catalysed by D-alanine-D-alanine ligase: KSP35_02580.
  Pyruvate <=> Mercaptopyruvate. Mercaptopyruvate + Thioredoxin <=> Hydrogen sulfide + Pyruvate + Thioredoxin disulfide (R03105, EC 2.8.1.2). Catalysed by thiosulfate/3-mercaptopyruvate sulfurtransferase: KSP35_06610.
  3-Sulfinylpyruvate <=> 3-Sulfino-L-alanine. 3-Sulfino-L-alanine + 2-Oxoglutarate <=> 3-Sulfinylpyruvate + L-Glutamate (R02619, EC 2.6.1.1). Catalysed by aspartate aminotransferase: KSP35_10050.
  L-Cysteine + [Enzyme]-cysteine <=> [Enzyme]-S-sulfanylcysteine. [Enzyme]-cysteine + L-Cysteine <=> [Enzyme]-S-sulfanylcysteine + L-Alanine (R07460, EC 2.8.1.7). Catalysed by cysteine desulfurase: KSP35_10250, KSP35_21995.
  3-Sulfino-L-alanine <=> Hypotaurine. 3-Sulfino-L-alanine <=> Hypotaurine + CO2 (R02466, EC 4.1.1.15). Catalysed by glutamate decarboxylase: KSP35_12080.
  Taurine <=> L-Cysteate. L-Cysteate <=> Taurine + CO2 (R01682, EC 4.1.1.15). Catalysed by glutamate decarboxylase: KSP35_12080.
  Taurine <=> Sulfoacetaldehyde. Taurine + 2-Oxoglutarate <=> Sulfoacetaldehyde + L-Glutamate (R01684, EC 2.6.1.55). Catalysed by taurine---2-oxoglutarate transaminase: KSP35_23375.
  Mercaptopyruvate <=> L-Cysteine. L-Cysteine + 2-Oxoglutarate <=> Mercaptopyruvate + Glutamate (R00896, EC 2.6.1.1). Catalysed by aspartate aminotransferase: KSP35_10050.
  Phosphoenolpyruvate <=> Pyruvate. Nucleoside triphosphate + Pyruvate <=> NDP + Phosphoenolpyruvate (R02320, EC 2.7.1.40). Catalysed by pyruvate kinase: pyk.
  Phosphoenolpyruvate <=> Enolpyruvoyl-2-diphospho-5'-guanosine. Phosphoenolpyruvate + GTP <=> Enolpyruvoyl-2-diphospho-5'-guanosine + Diphosphate (R12646, EC 2.7.7.105). Catalysed by 2-phospho-L-lactate/phosphoenolpyruvate guanylyltransferase: cofC.
  Enolpyruvoyl-2-diphospho-5'-guanosine <=> Dehydro coenzyme F420-0. Enolpyruvoyl-2-diphospho-5'-guanosine + 7,8-Didemethyl-8-hydroxy-5-deazariboflavin <=> GMP + Dehydro coenzyme F420-0 (R12648, EC 2.7.8.28). Catalysed by LPPG:FO 2-phospho-L-lactate transferase: cofD.
  Dehydro coenzyme F420-0 <=> Coenzyme F420-0. Coenzyme F420-0 + FMN <=> Dehydro coenzyme F420-0 + Reduced FMN (R12720, EC 1.3.8.17). Catalysed by dehydro coenzyme F420 reductase / coenzyme F420-0:L-glutamate ligase / coenzyme F420-1:gamma-L-glutamate ligase: cofE.
  Oxaloacetate <=> L-Aspartate. L-Aspartate + H2O + Oxygen <=> Oxaloacetate + Ammonia + Hydrogen peroxide (R00357, EC 1.4.3.16). Catalysed by L-aspartate oxidase: nadB.
  2-Oxoglutarate <=> Succinyl-CoA. 2-Oxoglutarate + CoA + NAD+ <=> Succinyl-CoA + CO2 + NADH + H+ (R08549, EC 1.2.1.105). Catalysed by dihydrolipoyl dehydrogenase: lpdA.
  D-Glutamate <=> D-Glutamine. D-Glutamine + H2O <=> D-Glutamate + Ammonia (R01579, EC 3.5.1.2). Catalysed by phosphoribosylformylglycinamidine synthase subunit PurQ / glutaminase: purQ.
  Lanosterol <=> 4,4-Dimethyl-5alpha-cholesta-8,14,24-trien-3beta-ol. Lanosterol + 6 Reduced ferredoxin + 6 H+ + 3 Oxygen <=> 4,4-Dimethyl-5alpha-cholesta-8,14,24-trien-3beta-ol + Formate + 6 Oxidized ferredoxin + 4 H2O (R12323, EC 1.14.15.36). Catalysed by sterol 14alpha-demethylase: KSP35_03565.
  5'-Methylthioadenosine <=> 5'-S-Methyl-5'-thioinosine. 5'-Methylthioadenosine + H2O <=> 5'-S-Methyl-5'-thioinosine + Ammonia (R09660, EC 3.5.4.31). Catalysed by 5-methylthioadenosine/S-adenosylhomocysteine deaminase: KSP35_17960.
  2-Hydroxy-2,4-pentadienoate <=> 2-Hydroxy-6-oxonona-2,4-diene-1,9-dioate. 2-Hydroxy-2,4-pentadienoate + Succinate <=> 2-Hydroxy-6-oxonona-2,4-diene-1,9-dioate + H2O (R02603, EC 3.7.1.14). Catalysed by 2-hydroxy-6-oxonona-2,4-dienedioate hydrolase: KSP35_10975.
  2-Methylpropanoyl-CoA <=> 2-Methylprop-2-enoyl-CoA. 2-Methylpropanoyl-CoA + Acceptor <=> 2-Methylprop-2-enoyl-CoA + Reduced acceptor (R02661, EC 1.3.8.5, 1.3.8.7). Catalysed by acyl-CoA dehydrogenase: KSP35_21165, KSP35_21805, KSP35_22350, KSP35_23140; short-chain 2-methylacyl-CoA dehydrogenase: KSP35_00810.
  2-Methylprop-2-enoyl-CoA <=> (S)-3-Hydroxyisobutyryl-CoA. 2-Methylprop-2-enoyl-CoA + H2O <=> (S)-3-Hydroxyisobutyryl-CoA (R04224, EC 4.2.1.17). Catalysed by enoyl-CoA hydratase: KSP35_17420, KSP35_22495.
  (S)-Methylmalonate semialdehyde <=> Propanoyl-CoA. (S)-Methylmalonate semialdehyde + CoA + NAD+ <=> Propanoyl-CoA + CO2 + NADH + H+ (R00935, EC 1.2.1.27). Catalysed by malonate-semialdehyde dehydrogenase (acetylating) / methylmalonate-semialdehyde dehydrogenase: KSP35_23355.
  (S)-Methylmalonate semialdehyde <=> Methylmalonate. (S)-Methylmalonate semialdehyde + NAD+ + H2O <=> Methylmalonate + NADH + H+ (R03869, EC 1.2.1.3). Catalysed by aldehyde dehydrogenase (NAD+): KSP35_03555, KSP35_04395, KSP35_16605, KSP35_18955.
  (S)-Methylmalonate semialdehyde <=> L-3-Aminoisobutanoate. L-3-Aminoisobutanoate + 2-Oxoglutarate <=> (S)-Methylmalonate semialdehyde + L-Glutamate (R04188, EC 2.6.1.22). Catalysed by 4-aminobutyrate aminotransferase / (S)-3-amino-2-methylpropionate transaminase / 5-aminovalerate transaminase: gabT.
  2-Phenylacetamide <=> Phenylacetic acid. 2-Phenylacetamide + H2O <=> Phenylacetic acid + Ammonia (R02540, EC 3.5.1.4). Catalysed by amidase: KSP35_09705, KSP35_12145, KSP35_20530, KSP35_20800, KSP35_22540.
  L-Phenylalanine <=> N-Acetyl-L-phenylalanine. Acetyl-CoA + L-Phenylalanine <=> CoA + N-Acetyl-L-phenylalanine (R00693, EC 2.3.1.53). Catalysed by L-phenylalanine/L-methionine N-acetyltransferase: KSP35_14095.
  L-Phenylalanine <=> 2-Phenylacetamide. L-Phenylalanine + Oxygen <=> 2-Phenylacetamide + CO2 (R00698, EC 1.11.1.21). Catalysed by catalase-peroxidase: katG (KSP35_21485).
  Mandelonitrile <=> Prunasin. Prunasin + H2O <=> Mandelonitrile + D-Glucose (R02558, EC 3.2.1.21). Catalysed by beta-glucosidase: KSP35_02005, KSP35_16640, KSP35_16905, KSP35_21430; beta-glucosidase: KSP35_11495, KSP35_15435.
  Prunasin <=> Amygdalin. Prunasin + D-Glucose <=> Amygdalin + H2O (R02985, EC 3.2.1.21). Catalysed by beta-glucosidase: KSP35_02005, KSP35_16640, KSP35_16905, KSP35_21430; beta-glucosidase: KSP35_11495, KSP35_15435.
  Quercetin <=> Isoquercitrin. Isoquercitrin + H2O <=> Quercetin + beta-D-Glucose (R13065, EC 3.2.1.21). Catalysed by beta-glucosidase: KSP35_02005, KSP35_16640, KSP35_16905, KSP35_21430; beta-glucosidase: KSP35_11495, KSP35_15435.
  4-Coumaryl alcohol <=> p-Hydroxyphenyl lignin (R04007, EC 1.11.1.21). Catalysed by catalase-peroxidase: katG.
  Coniferyl alcohol <=> Guaiacyl lignin (R02596, EC 1.11.1.21). Catalysed by catalase-peroxidase: katG.
  Sinapyl alcohol <=> Syringyl lignin (R03919, EC 1.11.1.21). Catalysed by catalase-peroxidase: katG.
  Itaconate <=> Itaconyl-CoA. ATP + Itaconate + CoA <=> ADP + Orthophosphate + Itaconyl-CoA (R02404, EC 6.2.1.5). Catalysed by succinyl-CoA synthetase alpha subunit: sucD; succinyl-CoA synthetase beta subunit: sucC.
  D-Fructose 6-phosphate <=> D-Fructose 1,6-bisphosphate. Diphosphate + D-Fructose 6-phosphate <=> Orthophosphate + D-Fructose 1,6-bisphosphate (R00764, EC 2.7.1.90). Catalysed by ATP-dependent phosphofructokinase / diphosphate-dependent phosphofructokinase: KSP35_05680.
  D-Ribulose 5-phosphate <=> D-Ribulose. ATP + D-Ribulose <=> ADP + D-Ribulose 5-phosphate (R01526, EC 2.7.1.16). Catalysed by ribulokinase: KSP35_14455.
  Guanosine 3'-diphosphate 5'-triphosphate <=> Guanosine 3',5'-bis(diphosphate). Guanosine 3'-diphosphate 5'-triphosphate + H2O <=> Guanosine 3',5'-bis(diphosphate) + Orthophosphate (R03409, EC 3.6.1.11, 3.6.1.40). Catalysed by exopolyphosphatase / guanosine-5'-triphosphate,3'-diphosphate pyrophosphatase: KSP35_10415, KSP35_22365.
  GDP <=> GTP. GTP + Pyruvate <=> GDP + Phosphoenolpyruvate (R00430, EC 2.7.1.40). Catalysed by pyruvate kinase: pyk.
  GTP <=> 3',5'-Cyclic GMP. GTP <=> 3',5'-Cyclic GMP + Diphosphate (R00434, EC 4.6.1.1). Catalysed by adenylate cyclase: KSP35_08850, KSP35_20235, KSP35_21745.
  Guanine <=> GMP. GMP + Diphosphate <=> Guanine + 5-Phospho-alpha-D-ribose 1-diphosphate (R01229, EC 2.4.2.8). Catalysed by hypoxanthine phosphoribosyltransferase: KSP35_03970, hpt (KSP35_12750).
  Xanthine <=> Xanthosine 5'-phosphate. Xanthosine 5'-phosphate + Diphosphate <=> Xanthine + 5-Phospho-alpha-D-ribose 1-diphosphate (R02142, EC 2.4.2.8). Catalysed by hypoxanthine phosphoribosyltransferase: KSP35_03970, hpt.
  Xanthosine 5'-phosphate <=> Xanthosine. Xanthosine 5'-phosphate + H2O <=> Xanthosine + Orthophosphate (R02719, EC 3.1.3.5). Catalysed by 5'-nucleotidase: KSP35_16300, KSP35_16310; 5'/3'-nucleotidase: KSP35_04860, KSP35_20855.
  Xanthosine <=> Xanthine. Xanthosine + Orthophosphate <=> Xanthine + alpha-D-Ribose 1-phosphate (R02297, EC 2.4.2.1). Catalysed by purine-nucleoside phosphorylase: KSP35_10920; purine/pyrimidine-nucleoside phosphorylase: KSP35_21760.
  dGTP <=> dGMP. dGTP + H2O <=> dGMP + Diphosphate (R01855, EC 3.6.1.-). Catalysed by XTP/dITP diphosphohydrolase: rdgB (KSP35_08250).
  dGTP <=> Deoxyguanosine. dGTP + H2O <=> Deoxyguanosine + Triphosphate (R01856, EC 3.1.5.1). Catalysed by dGTPase: KSP35_07965.
  Deoxyguanosine <=> dGMP. dGMP + H2O <=> Deoxyguanosine + Orthophosphate (R01968, EC 3.1.3.5). Catalysed by 5'-nucleotidase: KSP35_16300, KSP35_16310; 5'/3'-nucleotidase: KSP35_04860, KSP35_20855.
  Deoxyguanosine <=> Guanine. Deoxyguanosine + Orthophosphate <=> Guanine + 2-Deoxy-D-ribose 1-phosphate (R01969, EC 2.4.2.1). Catalysed by purine-nucleoside phosphorylase: KSP35_10920.
  Tetrahydrofolate <=> Folinic acid. Folinic acid + L-Glutamate <=> Tetrahydrofolate + N-Formyl-L-glutamate (R03189, EC 2.1.2.5). Catalysed by glutamate formiminotransferase / 5-formyltetrahydrofolate cyclo-ligase: KSP35_19245.
  Folinic acid <=> 5,10-Methenyltetrahydrofolate. ATP + Folinic acid + H+ <=> ADP + Orthophosphate + 5,10-Methenyltetrahydrofolate (R02301, EC 6.3.3.2). Catalysed by glutamate formiminotransferase / 5-formyltetrahydrofolate cyclo-ligase: KSP35_19245.
  Tetrahydrofolate <=> 10-Formyltetrahydrofolate. L-Methionyl-tRNA + 10-Formyltetrahydrofolate <=> Tetrahydrofolate + N-Formylmethionyl-tRNA (R03940, EC 2.1.2.9). Catalysed by methionyl-tRNA formyltransferase: KSP35_03420.
  Tetrahydrofolate <=> 5,10-Methenyltetrahydrofolate. 5'-Phosphoribosylglycinamide + 5,10-Methenyltetrahydrofolate + H2O <=> 5'-Phosphoribosyl-N-formylglycinamide + Tetrahydrofolate (R04326, EC 2.1.2.2). Catalysed by phosphoribosylglycinamide formyltransferase 1: purN.
  L-Methionine <=> Methanethiol. O-Acetyl-L-homoserine + Methanethiol <=> L-Methionine + Acetate (R00651, EC 2.5.1.49). Catalysed by O-acetylhomoserine (thiol)-lyase: KSP35_10070.
  Thiosulfate <=> Sulfite. Thiosulfate + Cyanide ion <=> Sulfite + Thiocyanate (R01931, EC 2.8.1.1). Catalysed by thiosulfate/3-mercaptopyruvate sulfurtransferase: KSP35_06610.
  Adenylyl sulfate <=> P1,P4-Bis(5'-adenosyl)tetraphosphate. Adenylyl sulfate + ATP <=> Sulfate + P1,P4-Bis(5'-adenosyl)tetraphosphate (R01618, EC 2.7.7.53). Catalysed by ATP adenylyltransferase: KSP35_03010.
  Adenosine <=> Adenine. Adenosine + Orthophosphate <=> Adenine + alpha-D-Ribose 1-phosphate (R01561, EC 2.4.2.1). Catalysed by purine-nucleoside phosphorylase: KSP35_10920; purine-nucleoside/S-methyl-5'-thioadenosine phosphorylase / adenosine deaminase: KSP35_05525; purine/pyrimidine-nucleoside phosphorylase: KSP35_21760.
  AMP <=> Adenine. AMP + Diphosphate <=> Adenine + 5-Phospho-alpha-D-ribose 1-diphosphate (R00190, EC 2.4.2.7). Catalysed by adenine phosphoribosyltransferase: KSP35_03165.
  P1,P4-Bis(5'-adenosyl)tetraphosphate <=> ADP. ADP + ATP <=> Orthophosphate + P1,P4-Bis(5'-adenosyl)tetraphosphate (R00126, EC 2.7.7.53). Catalysed by ATP adenylyltransferase: KSP35_03010.
  ATP <=> 3',5'-Cyclic AMP. ATP <=> 3',5'-Cyclic AMP + Diphosphate (R00089, EC 4.6.1.1). Catalysed by adenylate cyclase: KSP35_08850, KSP35_20235, KSP35_21745.
  3',5'-Cyclic AMP <=> AMP. 3',5'-Cyclic AMP + H2O <=> AMP (R00191, EC 3.1.4.53). Catalysed by 3',5'-cyclic-AMP phosphodiesterase: KSP35_10940, KSP35_16880.
  dATP <=> dADP. dATP + Pyruvate <=> dADP + Phosphoenolpyruvate (R01138, EC 2.7.1.40). Catalysed by pyruvate kinase: pyk.
